Cardiolipin Biosynthesis CL(11:0/a-17:0/i-21:0/23:0) (SMP0260972)

Organism: Mus musculus
Category: Metabolite Pathway / Metabolic

Summary
Cardiolipin (CL) is an important component of the inner mitochondrial membrane where it constitutes about 20% of the total lipid composition. It is essential for the optimal function of numerous enzymes that are involved in mitochondrial energy metabolism (Wikipedia). Cardiolipin biosynthesis occurs mainly in the mitochondria, but there also exists an alternative synthesis route for CDP-diacylglycerol that takes place in the endoplasmic reticulum. This second route may supplement this pathway. All membrane-localized enzymes are coloured dark green in the image. First, dihydroxyacetone phosphate (or glycerone phosphate) from glycolysis is used by the cytosolic enzyme glycerol-3-phosphate dehydrogenase [NAD(+)] to synthesize sn-glycerol 3-phosphate. Second, the mitochondrial outer membrane enzyme glycerol-3-phosphate acyltransferase esterifies an acyl-group to the sn-1 position of sn-glycerol 3-phosphate to form 1-acyl-sn-glycerol 3-phosphate (lysophosphatidic acid or LPA). Third, the enzyme 1-acyl-sn-glycerol-3-phosphate acyltransferase converts LPA into phosphatidic acid (PA or 1,2-diacyl-sn-glycerol 3-phosphate) by esterifying an acyl-group to the sn-2 position of the glycerol backbone. PA is then transferred to the inner mitochondrial membrane to continue cardiolipin synthesis. Fourth, magnesium-dependent phosphatidate cytidylyltransferase catalyzes the conversion of PA into CDP-diacylglycerol. Fifth, CDP-diacylglycerol--glycerol-3-phosphate 3-phosphatidyltransferase synthesizes phosphatidylglycerophosphate (PGP). Sixth, phosphatidylglycerophosphatase and protein-tyrosine phosphatase dephosphorylates PGP to form phosphatidylglycerol (PG). Last, cardiolipin synthase catalyzes the synthesis of cardiolipin by transferring a phosphatidyl group from a second CDP-diacylglycerol to PG. It requires a divalent metal cation cofactor.

References
PMID 3027100, PMID 3755721, PMID 3015943, PMID 1721057, PMID 16682971, PMID 16141072